AGORA2 Staphylococcus aureus M0279: Pentose phosphate pathway
Organism: Staphylococcus aureus M0279
20 reactions and 19 genes.

1. Deoxyribokinase (DRBK), EC 2.7.1.15
   ATP + 2-deoxy-D-ribose → 2-deoxy-D-ribose 5-phosphate(2-) + ADP + H+  (cytosol)
   Genes: B959_RS16370
   Rhea 30874; KEGG R02750; MetaNetX MNXR97781

2. 2-Deoxy-D-ribose-5-phosphate acetaldehyde-lyase (DRPAr), EC 4.1.2.4
   2-deoxy-D-ribose 5-phosphate(2-) ⇌ Acetaldehyde + Glyceraldehyde 3-phosphate  (cytosol)
   Genes: B959_RS12325 or B959_RS15735
   MetaNetX MNXR50871

3. Transaldolase (TALA), EC 2.2.1.2
   Glyceraldehyde 3-phosphate + Sedoheptulose 7-phosphate ⇌ D-Erythrose 4-phosphate + D-Fructose 6-phosphate  (cytosol)
   Genes: 1224926.3.1299_41.peg
   KEGG R01827; MetaNetX MNXR104715

4. Sedoheptulose 1,7-bisphosphate D-glyceraldehyde-3-phosphate-lyase (FBA3), EC 4.1.2.13
   Sedoheptulose 1,7-bisphosphate ⇌ Dihydroxyacetone phosphate + D-Erythrose 4-phosphate  (cytosol)
   Genes: B959_RS12265 or B959_RS14605
   MetaNetX MNXR2186

5. Transketolase (TKT2), EC 2.2.1.1
   D-Erythrose 4-phosphate + D-xylulose 5-phosphate(2-) ⇌ D-Fructose 6-phosphate + Glyceraldehyde 3-phosphate  (cytosol)
   Genes: 1224926.3.807_42.peg
   KEGG R01830; MetaNetX MNXR104869

6. Transketolase (TKT1), EC 2.2.1.1
   alpha-D-Ribose 5-phosphate + D-xylulose 5-phosphate(2-) ⇌ Glyceraldehyde 3-phosphate + Sedoheptulose 7-phosphate  (cytosol)
   Genes: 1224926.3.807_42.peg
   MetaNetX MNXR104868

7. ATPSedoheptulose 7-phosphate 1-phosphotransferase (PFK_3), EC 2.7.1.11
   ATP + Sedoheptulose 7-phosphate → ADP + H+ + Sedoheptulose 1,7-bisphosphate  (cytosol)
   Genes: B959_RS10130
   MetaNetX MNXR4174

8. 2-Deoxy-D-Ribose 1-Phosphate 1, 5-Phosphomutase Ec:5.4.2.7 (r0570)
   2-Deoxy-D-ribose 1-phosphate ⇌ 2-deoxy-D-ribose 5-phosphate(2-)  (cytosol)
   Genes: B959_RS15740
   MetaNetX MNXR4396

9. glucose 6-phosphate dehydrogenase (G6PDH2)
   D-Glucose 6-phosphate + NADP+ → 6-phospho-D-glucono-1,5-lactone + H+ + NADPH  (cytosol)
   Genes: B959_RS09205

10. 6-Phosphogluconolactonase (PGL), EC 3.1.1.31
   6-phospho-D-glucono-1,5-lactone + H2O → 6-Phospho-D-gluconate + H+  (cytosol)
   Genes: 1224926.3.1442_32.peg
   Rhea 12559; KEGG R02035; MetaNetX MNXR102539

11. Phosphogluconate Dehydrogenase (GND), EC 1.1.1.351, 1.1.1.44
   6-Phospho-D-gluconate + NADP+ → CO2 + NADPH + D-ribulose 5-phosphate(2-)  (cytosol)
   Genes: 1224926.3.1038_18.peg
   Rhea 10119; KEGG R01528; MetaNetX MNXR100389

12. Ribulose 5-Phosphate 3-Epimerase (RPE), EC 5.1.3.1
   D-ribulose 5-phosphate(2-) ⇌ D-xylulose 5-phosphate(2-)  (cytosol)
   Genes: B959_RS07510
   KEGG R01529; MetaNetX MNXR104083

13. Ribose-5-Phosphate Isomerase (RPI), EC 5.3.1.6
   alpha-D-Ribose 5-phosphate ⇌ D-ribulose 5-phosphate(2-)  (cytosol)
   Genes: B959_RS13295
   MetaNetX MNXR104084

14. gluconokinase (GNK), EC 2.7.1.12
   ATP + D-gluconate → 6-Phospho-D-gluconate + ADP + H+  (cytosol)
   Genes: B959_RS14110
   Rhea 19436; KEGG R01737; MetaNetX MNXR100390

15. Phosphopentomutase (PPM), EC 5.4.2.-, 5.4.2.2, 5.4.2.7
   alpha-D-Ribose 1-phosphate ⇌ alpha-D-Ribose 5-phosphate  (cytosol)
   Genes: B959_RS15740
   MetaNetX MNXR103115

16. Phosphoribosylpyrophosphate Synthetase (PRPPS), EC 2.7.6.1
   ATP + alpha-D-Ribose 5-phosphate ⇌ AMP + H+ + 5-Phospho-alpha-D-ribose 1-diphosphate  (cytosol)
   Genes: B959_RS17385
   MetaNetX MNXR103215

17. Ribokinase (RBK), EC 2.7.1.15
   ATP + D-ribose → ADP + H+ + alpha-D-Ribose 5-phosphate  (cytosol)
   Genes: B959_RS16370
   MetaNetX MNXR103431

18. D-Ribulokinase (RBK_D), EC 2.7.1.47
   ATP + D-ribulose → ADP + H+ + D-ribulose 5-phosphate(2-)  (cytosol)
   Genes: B959_RS04345

19. L-ribulokinase (L-ribulose) (RBK_L1), EC 2.7.1.16
   ATP + L-Ribulose → ADP + H+ + L-Ribulose 5-phosphate  (cytosol)
   Genes: B959_RS04345
   MetaNetX MNXR5448

20. Xylitol Dehydrogenase (D-Xyulose-Forming) (XYLTD_Dr), EC 1.1.1.9
   NAD+ + xylitol ⇌ H+ + NADH + D-xylulose  (cytosol)
   Genes: B959_RS16290 or B959_RS16310
   MetaNetX MNXR84426

Genes: B959_RS16370, B959_RS12325, B959_RS15735, B959_RS12265, B959_RS14605, B959_RS09205, 1224926.3.1038_18.peg, B959_RS14110, B959_RS10130, 1224926.3.1442_32.peg, B959_RS15740, B959_RS17385, B959_RS04345, B959_RS07510, B959_RS13295, 1224926.3.1299_41.peg, 1224926.3.807_42.peg, B959_RS16290, B959_RS16310